One subsystem of Path2Models BMID000000140801, a genome-scale metabolic model of Nitratiruptor sp. (strain SB155-2): 8 reactions and 7 genes.
The model assigns no subsystems; reactions are grouped by the KEGG pathway of their KEGG reaction, so a group may be only a fragment of its pathway. Arrows are two-way because the pipeline did not curate directions.

reaction | equation | compartment | EC | gene rule | PMID
pyridoxine 5'-phosphate synthase | H(+) + 2 H2O + pyridoxine 5'-phosphate(2-) + phosphate <-> 3-ammonio-2-oxopropyl phosphate(1-) + 1-deoxy-D-xylulose 5-phosphate(2-) | intracellular | 2.6.99.2 | NIS_1086 or MetaCyc_GHA5_1125_MONOMER | -
R07406 | 2 H(+) + (2S)-2-amino-3-oxo-4-(phosphonatooxy)butanoate <-> 3-ammonio-2-oxopropyl phosphate(1-) + CO(2) | intracellular | 1.1.1.262 | - | -
Pyridoxine 5-phosphate:oxygen oxidoreductase | dioxygen + pyridoxine 5'-phosphate(2-) <-> pyridoxal 5'-phosphate + hydrogen peroxide | intracellular | 1.4.3.5 | - | -
O-Phospho-4-hydroxy-L-threonine phospho-lyase (adding water) | H2O + 4-(phosphonooxy)-L-threonine <-> 4-hydroxy-L-threonine + phosphate | intracellular | 4.2.3.1 | NIS_1040 | -
NAD-dependent threonine 4-phosphate dehydrogenase | 2 H(+) + NADH(2-) + (2S)-2-amino-3-oxo-4-(phosphonatooxy)butanoate <-> 4-(phosphonooxy)-L-threonine + NAD(+) | intracellular | 1.1.1.262 | NIS_1087 or MetaCyc_GHA5_1126_MONOMER | -
4-phospho-D-erythronate:NAD+ 2-oxidoreductase | H(+) + NADH(2-) + (R)-3-hydroxy-2-oxo-4-(phosphonatoooxy)butanoate <-> 4-O-phosphonato-D-erythronate(3-) + NAD(+) | intracellular | 1.1.1.290 | MetaCyc_GHA5_697_MONOMER | -
D-erythrose 4-phosphate:NAD+ oxidoreductase | H2O + D-erythrose 4-phosphate(2-) + NAD(+) <-> 2 H(+) + NADH(2-) + 4-O-phosphonato-D-erythronate(3-) | intracellular | 1.2.1.72 | MetaCyc_GHA5_1537_MONOMER | -
O-Phospho-4-hydroxy-L-threonine:2-oxoglutarate aminotransferase | 2-oxoglutarate + 4-(phosphonooxy)-L-threonine <-> (R)-3-hydroxy-2-oxo-4-(phosphonatoooxy)butanoate + L-glutamate | intracellular | 2.6.1.52 | - | -

Subsystem: Vitamin B6 metabolism